Cell wall biosynthesis in Staphylococcus aureus subsp aureus TCH60
Subsystem of AGORA2 Staphylococcus aureus subsp aureus TCH60, a genome-scale metabolic model of Staphylococcus aureus subsp aureus TCH60, version 2.01. It holds 74 reactions and 31 genes.

1. CDP-glycerol polyglycerophosphate glycerophosphotransferase (CDPGLYCGPT)
   N-Acetyl-beta-D-mannosaminyl-1,4-N-acetyl-D- glucosaminyldiphosphoundecaprenol + 45 CDPglycerol <=> 45 CMP + 45 H+ + Prenol-45n teichoic acid  (cytosol)
   Genes: HMPREF0772_RS13405 and unknown gene

2. D-alanine-polyphosphoribitol ligase (ALAPGPL)
   45 D-alanine + 45 ATP + Prenol-45n teichoic acid => 45 AMP + 45 H2O + 45 Diphosphate + Prenol-45n teichoic acid-alanine substituted  (cytosol)
   Genes: HMPREF0772_RS12210 and HMPREF0772_RS12215 and HMPREF0772_RS12220 and HMPREF0772_RS12225

3. Teichoic acid D-alanine substituted export (TECAAE)
   Peptidoglycan polymer (n-1 subunits) + Prenol-45n teichoic acid-alanine substituted <=> glycerol teichoic acid (n=45), linked, D-ala substituted + Undecaprenyl phosphate  (cytosol)
   Genes: (HMPREF0772_RS13415 or HMPREF0772_RS06695) and (HMPREF0772_RS06700 or HMPREF0772_RS13410)

4. UDP-N-acetylglucosamine:undecaprenylphosphate N-acetylglucosamine -1-phosphate transferase (ACGAMT), EC 2.7.8.33
   UDP-N-acetyl-alpha-D-glucosamine(2-) + Undecaprenyl phosphate => UMP + Undecaprenyl diphospho N-acetyl-glucosamine  (cytosol)
   Genes: HMPREF0772_RS12830

5. Minor teichoic acid synthesis (n=30) (TECA4S)
   H2O + 30 UDP-N-acetyl-D-galactosamine(2-) + 30 UDPglucose <=> minor teichoic acid (acetylgalactosamine glucose phosphate, n=30) + 30 UDP + 30 UMP  (cytosol)

6. teichuronic acid n=45 unlinked GalNAc-GlcA repeated (TEICH45)
   45 UDP-N-acetyl-D-galactosamine(2-) + 45 UDP-D-glucuronate <=> 45 H+ + teichuronic acid (GlcA + GalNac, 45 repeating unit) + 45 UDP + 45 UMP  (cytosol)
   Genes: unknown genes and HMPREF0772_RS01970 and unknown genes

7. phospho-N-acetylmuramoyl-pentapeptide-transferase (gamma-glutamate) (PAPPT2), EC 2.7.8.13
   UDP-N-acetylmuramoyl-L-alanyl-gamma-D-glutamyl-L-lysyl-D-alanyl-D-alanine + Undecaprenyl phosphate => Undecaprenyl-diphospho-N-acetylmuramoyl-L-alanyl-gamma-D-glutamyl-L-lysyl-D-alanyl-D-alanine + UMP  (cytosol)
   Genes: HMPREF0772_RS10865

8. UDP-N-acetylglucosamine-N-acetylmuramyl-(pentapeptide)pyrophosphoryl-undecaprenol N-acetylglucosamine transferase (UAGPT2), EC 2.4.1.227
   Undecaprenyl-diphospho-N-acetylmuramoyl-L-alanyl-gamma-D-glutamyl-L-lysyl-D-alanyl-D-alanine + UDP-N-acetyl-alpha-D-glucosamine(2-) => H+ + Undecaprenyl-diphospho-N-acetylmuramoyl-(N-acetylglucosamine)-L-alanyl-gamma-D-glutamyl-L-lysyl-D-alanyl-D-alanine + UDP  (cytosol)
   Genes: HMPREF0772_RS09555

9. glutamine synthetase (uaaGgla) (GLNSP2), EC 6.3.1.2
   ATP + Ammonium + Undecaprenyl-diphospho-N-acetylmuramoyl-(N-acetylglucosamine)-L-alanyl-gamma-D-glutamyl-L-lysyl-D-alanyl-D-alanine => ADP + H+ + phosphate + Undecaprenyl-diphospho-N-acetylmuramoyl-(N-acetylglucosamine)-L-alanyl-D-isoglutaminyl-L-lysyl-D-alanyl-D-alanine  (cytosol)
   Genes: HMPREF0772_RS10215

10. phospho-N-acetylmuramoyl-pentapeptide-transferase (meso-2,6-diaminopimelate) (PAPPT3), EC 2.7.8.13
   Undecaprenyl phosphate + UDP-N-acetylmuramoyl-L-alanyl-D-glutamyl-meso-2,6-diaminopimeloyl-D-alanyl-D-alanine => Undecaprenyl-diphospho-N-acetylmuramoyl-L-alanyl-D-glutamyl-meso-2,6-diaminopimeloyl-D-alanyl-D-alanine + UMP  (cytosol)
   Genes: HMPREF0772_RS10865

11. UDP-N-acetylglucosamine-N-acetylmuramyl-(pentapeptide)pyrophosphoryl-undecaprenol N-acetylglucosamine transferase (UAGPT3), EC 2.4.1.227
   UDP-N-acetyl-alpha-D-glucosamine(2-) + Undecaprenyl-diphospho-N-acetylmuramoyl-L-alanyl-D-glutamyl-meso-2,6-diaminopimeloyl-D-alanyl-D-alanine => H+ + Undecaprenyl-diphospho-N-acetylmuramoyl-(N-acetylglucosamine)-L-ala-D-glu-meso-2,6-diaminopimeloyl-D-ala-D-ala + UDP  (cytosol)
   Genes: HMPREF0772_RS09555

12. glutamine synthetase (uaagmda) (GLNSP3), EC 6.3.1.2
   ATP + Ammonium + Undecaprenyl-diphospho-N-acetylmuramoyl-(N-acetylglucosamine)-L-ala-D-glu-meso-2,6-diaminopimeloyl-D-ala-D-ala => ADP + H+ + phosphate + Undecaprenyl-diphospho-N-acetylmuramoyl-(N-acetylglucosamine)-L-alanyl-D-glutaminyl-meso-2,6-diaminopimeloyl-D-alanyl-D-alanine  (cytosol)
   Genes: HMPREF0772_RS10215

13. Peptidoglycan subunit synthesis (PEPGLY)
   Peptidoglycan polymer (n-1 subunits) + H+ + Undecaprenyl-diphospho-N-acetylmuramoyl-(N-acetylglucosamine)-L-ala-D-glu-meso-2,6-diaminopimeloyl-D-ala-D-ala => Peptidoglycan polymer (n subunits) + CO2 + Undecaprenyl diphosphate  (cytosol)
   Genes: HMPREF0772_RS09385 or HMPREF0772_RS07640

14. undecaprenyl-diphosphatase (UDCPDP), EC 3.6.1.27
   H2O + Undecaprenyl diphosphate => H+ + phosphate + Undecaprenyl phosphate  (cytosol)
   Genes: HMPREF0772_RS13170

15. Teichoic acid glucose substituted export (TECAGE)
   Peptidoglycan polymer (n-1 subunits) + Prenol-45n teichoic acid-glucose substituted <=> glycerol teichoic acid (n=45), linked, glucose substituted + Undecaprenyl phosphate  (cytosol)
   Genes: (HMPREF0772_RS13415 or HMPREF0772_RS06695) and (HMPREF0772_RS06700 or HMPREF0772_RS13410)

16. Teichoic acid unsubstituted export (TECAUE)
   Peptidoglycan polymer (n-1 subunits) + Prenol-45n teichoic acid <=> glycerol teichoic acid (n=45), linked, unsubstituted + Undecaprenyl phosphate  (cytosol)
   Genes: (HMPREF0772_RS13410 or HMPREF0772_RS06700) and (HMPREF0772_RS13415 or HMPREF0772_RS06695)

17. Polyglycerol-phosphate alpha-glucosyltransferase (PGPGT)
   Prenol-45n teichoic acid + 45 UDPglucose <=> 45 H+ + Prenol-45n teichoic acid-glucose substituted + 45 UDP  (cytosol)
   Genes: HMPREF0772_RS11655 or HMPREF0772_RS13790 or HMPREF0772_RS13795

18. glucosamine-1-phosphate N-acetyltransferase (G1PACT), EC 2.3.1.157
   Acetyl-CoA + D-Glucosamine 1-phosphate => N-Acetyl-D-glucosamine 1-phosphate + CoA + H+  (cytosol)
   Genes: 548473.6.19_5_4.peg

19. glutamine synthetase (uaaAgld) (GLNSP1), EC 6.3.1.2
   ATP + Ammonium + Undecaprenyl-diphospho-N-acetylmuramoyl-(N-acetylglucosamine)-L-alanyl-D-glutamyl-L-lysyl-D-alanyl-D-alanine => ADP + H+ + phosphate + Undecaprenyl-diphospho-N-acetylmuramoyl-(N-acetylglucosamine)-L-alanyl-D-glutaminyl-L-lysyl-D-alanyl-D-alanine  (cytosol)
   Genes: HMPREF0772_RS10215

20. Hexadecanoyl(palmitoyl)-glycerol-3-phosphate O-acyltransferase (HDG3PACT)
   Glycerol 3-phosphate + fa6coa,Iso-C16:0 CoA Isohexadecanoyl-CoA <=> 1-hexadecanoyl-sn-glycerol 3-phosphate + CoA  (cytosol)
   Genes: HMPREF0772_RS10630 and HMPREF0772_RS09900

21. isoheptadecanoyl-UDP-glucosyltransferase (monoglucosyl) (IHDUDPMG)
   1,2-Diisoheptadecanoyl-sn-glycerol + UDPglucose <=> H+ + Monoglucosyl-1,2 diisoheptadecanoylglycerol + UDP  (cytosol)
   Genes: HMPREF0772_RS11765

22. isoheptadecanoyl-UDP-glucosyltransferase (diglucosyl) (IHDUDPG)
   Monoglucosyl-1,2 diisoheptadecanoylglycerol + UDPglucose <=> Diglucosyl-1,2 diisoheptadecanoylglycerol + H+ + UDP  (cytosol)
   Genes: HMPREF0772_RS11765

23. isoheptadecanoyl-lipoteichoic acid synthesis (n=24), linked, unsubstituted (TECA1SI17), EC 2.7.8.12
   24 CDPglycerol + Diglucosyl-1,2 diisoheptadecanoylglycerol <=> 24 CMP + 24 H+ + Isoheptadecanoyllipoteichoic acid (n=24), linked, unsubstituted  (cytosol)

24. Isoheptadecanoyl-lipoteichoic acid synthesis n=24 linked glucose substituted (TECA2SI17)
   Isoheptadecanoyllipoteichoic acid (n=24), linked, unsubstituted + 24 UDPglucose <=> 24 H+ + Isoheptadecanoyllipoteichoic acid (n=24), linked, glucose substituted + 24 UDP  (cytosol)
   Genes: HMPREF0772_RS13790 or HMPREF0772_RS13795 or HMPREF0772_RS11655

25. Isoheptadecanoyl-lipoteichoic acid synthesis n=24 unlinked D-alanine substituted (TECA3SI17)
   24 D-alanine + 24 ATP + Isoheptadecanoyllipoteichoic acid (n=24), linked, unsubstituted => 24 AMP + 24 H2O + Isoheptadecanoyllipoteichoic acid (n=24), linked, D-alanine substituted + 24 Diphosphate  (cytosol)
   Genes: HMPREF0772_RS12210

26. isoheptadecanoyl-lipoteichoic acid synthesis (n=24), linked, N-acetylglucosamine substituted (TECA5SI17), EC 2.7.8.-
   Isoheptadecanoyllipoteichoic acid (n=24), linked, unsubstituted + 24 UDP-N-acetyl-alpha-D-glucosamine(2-) <=> 24 H+ + Isoheptadecanoyllipoteichoic acid (n=24), linked, N-acetyl-D-glucosamine + 24 UDP  (cytosol)
   Genes: HMPREF0772_RS12830

27. isopentadecanoyl-UDP-glucosyltransferase (monoglucosyl) (IPDUDPMG)
   1,2-Diisopentadecanoyl-sn-glycerol + UDPglucose <=> H+ + Monoglucosyl-1,2 diisopentadecanoylglycerol + UDP  (cytosol)
   Genes: HMPREF0772_RS11765

28. isopentadecanoyl-UDP-glucosyltransferase (diglucosyl) (IPDUDPG)
   Monoglucosyl-1,2 diisopentadecanoylglycerol + UDPglucose <=> Diglucosyl-1,2 diisopentadecanoylglycerol + H+ + UDP  (cytosol)
   Genes: HMPREF0772_RS11765

29. isotetradecanoyl-UDP-glucosyltransferase (monoglucosyl) (ITDUDPMG)
   1,2-Diisotetradecanoyl-sn-glycerol + UDPglucose <=> H+ + Monoglucosyl-1,2 diisotetradecanoylglycerol + UDP  (cytosol)
   Genes: HMPREF0772_RS11765

30. isotetradecanoyl-UDP-glucosyltransferase (diglucosyl) (ITDUDPG)
   Monoglucosyl-1,2 diisotetradecanoylglycerol + UDPglucose <=> Diglucosyl-1,2 diisotetradecanoylglycerol + H+ + UDP  (cytosol)
   Genes: HMPREF0772_RS11765

31. isohexadecanoyl-UDP-glucosyltransferase (monoglucosyl) (IXDUDPMG)
   1,2-Diisohexadecanoyl-sn-glycerol + UDPglucose <=> H+ + Monoglucosyl-1,2 diisohexadecanoylglycerol + UDP  (cytosol)
   Genes: HMPREF0772_RS11765

32. isohexadecanoyl-UDP-glucosyltransferase (diglucosyl) (IXDUDPG)
   Monoglucosyl-1,2 diisohexadecanoylglycerol + UDPglucose <=> Diglucosyl-1,2 diisohexadecanoylglycerol + H+ + UDP  (cytosol)
   Genes: HMPREF0772_RS11765

33. Myristoyl-UDP-glucosyltransferase monoglucosyl (MUDPMGT)
   1,2-Diacyl-sn-glycerol (ditetradecanoyl, n-C14:0) + UDPglucose <=> H+ + Monoglucosyl-1,2 dimyristoylglycerol + UDP  (cytosol)
   Genes: HMPREF0772_RS11765

34. Myristoyl-UDP-glucosyltransferase diglucosyl (MUDPDGT)
   Monoglucosyl-1,2 dimyristoylglycerol + UDPglucose <=> Diglucosyl-1,2 dimyristoylglycerol + H+ + UDP  (cytosol)
   Genes: HMPREF0772_RS11765

35. phosphoglucosamine mutase (PGAMT), EC 5.4.2.10
   D-Glucosamine 1-phosphate <=> D-Glucosamine 6-phosphate  (cytosol)
   Genes: 548473.6.1005_3.peg or 548473.6.682_3.peg

36. Palmitoyl-UDP-glucosyltransferase monoglucosyl (PUDPMGT)
   1,2-Diacyl-sn-glycerol (dihexadecanoyl, n-C16:0) + UDPglucose <=> H+ + Monoglucosyl-1,2 dipalmitoylglycerol + UDP  (cytosol)
   Genes: HMPREF0772_RS11765

37. Palmitoyl-UDP-glucosyltransferase diglucosyl (PUDPDGT)
   Monoglucosyl-1,2 dipalmitoylglycerol + UDPglucose <=> Diglucosyl-1,2 dipalmitoylglycerol + H+ + UDP  (cytosol)
   Genes: HMPREF0772_RS11765

38. Stearoyl-glycerol-3-phosphate O-acyltransferase (SGAT)
   Glycerol 3-phosphate + Stearoyl-CoA (n-C18:0CoA) => 1-octadecanoyl-sn-glycerol 3-phosphate + CoA  (cytosol)
   Genes: HMPREF0772_RS09900 and HMPREF0772_RS10630

39. Stearoyl-UDP-glucosyltransferase monoglucosyl (SUDPMGT)
   1,2-Diacyl-sn-glycerol (dioctadecanoyl, n-C18:0) + UDPglucose => H+ + Monoglucosyl-1,2 distearoylglycerol + UDP  (cytosol)
   Genes: HMPREF0772_RS11765

40. Stearoyl-UDP-glucosyltransferase diglucosyl (SUDPDGT)
   Monoglucosyl-1,2 distearoylglycerol + UDPglucose => Diglucosyl-1,2 distearoylglycerol + H+ + UDP  (cytosol)
   Genes: HMPREF0772_RS11765

41. stearoyl-lipoteichoic acid synthesis (n=24), linked, unsubstituted (TECA1S180), EC 2.7.8.12
   24 CDPglycerol + Diglucosyl-1,2 distearoylglycerol <=> 24 CMP + 24 H+ + Stearoyllipoteichoic acid (n=24), linked, unsubstituted  (cytosol)

42. Stearoyl-lipoteichoic acsd synthesis n=24 linked glucose substituted (TECA2S180)
   Stearoyllipoteichoic acid (n=24), linked, unsubstituted + 24 UDPglucose <=> 24 H+ + Stearoyllipoteichoic acid (n=24), linked, glucose substituted + 24 UDP  (cytosol)
   Genes: HMPREF0772_RS11655 or HMPREF0772_RS13795 or HMPREF0772_RS13790

43. Stearoyl-lipoteichoic acid synthesis n=24 unlinked D-alanine substituted (TECA3S180)
   24 D-alanine + 24 ATP + Stearoyllipoteichoic acid (n=24), linked, unsubstituted => 24 AMP + 24 H2O + 24 Diphosphate + Stearoyllipoteichoic acid (n=24), linked, D-alanine substituted  (cytosol)
   Genes: HMPREF0772_RS12210

44. stearoyl-lipoteichoic acid synthesis (n=24), linked, N-acetylglucosamine substituted (TECA5S180), EC 2.7.8.-
   Stearoyllipoteichoic acid (n=24), linked, unsubstituted + 24 UDP-N-acetyl-alpha-D-glucosamine(2-) <=> 24 H+ + Stearoyllipoteichoic acid (n=24), linked, N-acetyl-D-glucosamine + 24 UDP  (cytosol)
   Genes: HMPREF0772_RS12830

45. Tetradecanoyl-CoA(myristoyl)-glycerol-3-phosphate O-acyltransferase (TDG3PACT)
   Glycerol 3-phosphate + Tetradecanoyl-CoA (n-C14:0CoA) <=> 1-tetradecanoyl-sn-glycerol 3-phosphate + CoA  (cytosol)
   Genes: HMPREF0772_RS10630 and HMPREF0772_RS09900

46. anteisoheptadecanoyl-lipoteichoic acid synthesis (n=24), linked, unsubstituted (TECA1SAI17), EC 2.7.8.12
   24 CDPglycerol + Diglucosyl-1,2 dianteisoheptadecanoylglycerol <=> Anteisoheptadecanoyllipoteichoic acid (n=24), linked, unsubstituted + 24 CMP + 24 H+  (cytosol)

47. Anteisoheptadecanoyl-lipoteichoic acid synthesis n=24 linked glucose substituted (TECA2SAI17)
   Anteisoheptadecanoyllipoteichoic acid (n=24), linked, unsubstituted + 24 UDPglucose <=> Anteisoheptadecanoyllipoteichoic acid (n=24), linked, glucose substituted + 24 H+ + 24 UDP  (cytosol)
   Genes: HMPREF0772_RS13795 or HMPREF0772_RS13790 or HMPREF0772_RS11655

48. Anteisoheptadecanoyl-lipoteichoic acid synthesis n=24 unlinked D-alanine substituted (TECA3SAI17)
   Anteisoheptadecanoyllipoteichoic acid (n=24), linked, unsubstituted + 24 D-alanine + 24 ATP => Anteisoheptadecanoyllipoteichoic acid (n=24), linked, D-alanine substituted + 24 AMP + 24 H2O + 24 Diphosphate  (cytosol)
   Genes: HMPREF0772_RS12210

49. anteisoheptadecanoyl-lipoteichoic acid synthesis (n=24), linked, N-acetylglucosamine substituted (TECA5SAI17), EC 2.7.8.-
   Anteisoheptadecanoyllipoteichoic acid (n=24), linked, unsubstituted + 24 UDP-N-acetyl-alpha-D-glucosamine(2-) <=> Anteisoheptadecanoyllipoteichoic acid (n=24), linked, N-acetyl-D-glucosamine + 24 H+ + 24 UDP  (cytosol)
   Genes: HMPREF0772_RS12830

50. Myristoyl-lipoteichoic acid synthesis n=24 linked glucose substituted (TECA2S140)
   Myristoyllipoteichoic acid (n=24), linked, unsubstituted + 24 UDPglucose <=> 24 H+ + Myristoyllipoteichoic acid (n=24), linked, glucose substituted + 24 UDP  (cytosol)
   Genes: HMPREF0772_RS11655 or HMPREF0772_RS13795 or HMPREF0772_RS13790

51. Palmitoyl-lipoteichoic acid synthesis n=24 linked glucose substituted (TECA2S160)
   Palmitoyllipoteichoic acid (n=24), linked, unsubstituted + 24 UDPglucose <=> 24 H+ + Palmitoyllipoteichoic acid (n=24), linked, glucose substituted + 24 UDP  (cytosol)
   Genes: HMPREF0772_RS13795 or HMPREF0772_RS13790 or HMPREF0772_RS11655

52. Anteisopentadecanoyl-lipoteichoic acid synthesis n=24 linked glucose substituted (TECA2SAI15)
   Anteisopentadecanoyllipoteichoic acid (n=24), linked, unsubstituted + 24 UDPglucose <=> Anteisopentadecanoyllipoteichoic acid (n=24), linked, glucose substituted + 24 H+ + 24 UDP  (cytosol)
   Genes: HMPREF0772_RS11655 or HMPREF0772_RS13790 or HMPREF0772_RS13795

53. Isotetradecanoyl-lipoteichoic acid synthesis n=24 linked glucose substituted (TECA2SI14)
   Isotetradecanoyllipoteichoic acid (n=24), linked, unsubstituted + 24 UDPglucose <=> 24 H+ + Isotetradecanoyllipoteichoic acid (n=24), linked, glucose substituted + 24 UDP  (cytosol)
   Genes: HMPREF0772_RS11655 or HMPREF0772_RS13795 or HMPREF0772_RS13790

54. Isopentadecanoyl-lipoteichoic acid synthesis n=24 linked glucose substituted (TECA2SI15)
   Isopentadecanoyllipoteichoic acid (n=24), linked, unsubstituted + 24 UDPglucose <=> 24 H+ + Isopentadecanoyllipoteichoic acid (n=24), linked, glucose substituted + 24 UDP  (cytosol)
   Genes: HMPREF0772_RS13790 or HMPREF0772_RS13795 or HMPREF0772_RS11655

55. Isohexadecanoyl-lipoteichoic acid synthesis n=24 linked glucose substituted (TECA2SI16)
   Isohexadecanoyllipoteichoic acid (n=24), linked, unsubstituted + 24 UDPglucose <=> 24 H+ + Isohexadecanoyllipoteichoic acid (n=24), linked, glucose substituted + 24 UDP  (cytosol)
   Genes: HMPREF0772_RS11655 or HMPREF0772_RS13795 or HMPREF0772_RS13790

56. Myristoyl-lipoteichoic acid synthesis n=24 unlinked D-alanine substituted (TECA3S140)
   24 D-alanine + 24 ATP + Myristoyllipoteichoic acid (n=24), linked, unsubstituted => 24 AMP + 24 H2O + Myristoyllipoteichoic acid (n=24), linked, D-alanine substituted + 24 Diphosphate  (cytosol)
   Genes: HMPREF0772_RS12210

57. Palmitoyl-lipoteichoic acid synthesis n=24 unlinked D-alanine substituted (TECA3S160)
   24 D-alanine + 24 ATP + Palmitoyllipoteichoic acid (n=24), linked, unsubstituted => 24 AMP + 24 H2O + Palmitoyllipoteichoic acid (n=24), linked, D-alanine substituted + 24 Diphosphate  (cytosol)
   Genes: HMPREF0772_RS12210

58. Anteisopentadecanoyl-lipoteichoic acid synthesis n=24 unlinked D-alanine substituted (TECA3SAI15)
   Anteisopentadecanoyllipoteichoic acid (n=24), linked, unsubstituted + 24 D-alanine + 24 ATP => Anteisopentadecanoyllipoteichoic acid (n=24), linked, D-alanine substituted + 24 AMP + 24 H2O + 24 Diphosphate  (cytosol)
   Genes: HMPREF0772_RS12210

59. Isotetradecanoyl-lipoteichoic acid synthesis n=24 unlinked D-alanine substituted (TECA3SI14)
   24 D-alanine + 24 ATP + Isotetradecanoyllipoteichoic acid (n=24), linked, unsubstituted => 24 AMP + 24 H2O + Isotetradecanoyllipoteichoic acid (n=24), linked, D-alanine substituted + 24 Diphosphate  (cytosol)
   Genes: HMPREF0772_RS12210

60. Isopentadecanoyl-lipoteichoic acid synthesis n=24 unlinked D-alanine substituted (TECA3SI15)
   24 D-alanine + 24 ATP + Isopentadecanoyllipoteichoic acid (n=24), linked, unsubstituted => 24 AMP + 24 H2O + Isopentadecanoyllipoteichoic acid (n=24), linked, D-alanine substituted + 24 Diphosphate  (cytosol)
   Genes: HMPREF0772_RS12210

61. Isohexadecanoyl-lipoteichoic acid synthesis n=24 unlinked D-alanine substituted (TECA3SI16)
   24 D-alanine + 24 ATP + Isohexadecanoyllipoteichoic acid (n=24), linked, unsubstituted => 24 AMP + 24 H2O + Isohexadecanoyllipoteichoic acid (n=24), linked, D-alanine substituted + 24 Diphosphate  (cytosol)
   Genes: HMPREF0772_RS12210

62. myristoyl-lipoteichoic acid synthesis (n=24), linked, N-acetylglucosamine substituted (TECA5S140), EC 2.7.8.-
   Myristoyllipoteichoic acid (n=24), linked, unsubstituted + 24 UDP-N-acetyl-alpha-D-glucosamine(2-) <=> 24 H+ + Myristoyllipoteichoic acid (n=24), linked, N-acetyl-D-glucosamine + 24 UDP  (cytosol)
   Genes: HMPREF0772_RS12830

63. palmitoyl-lipoteichoic acid synthesis (n=24), linked, N-acetylglucosamine substituted (TECA5S160), EC 2.7.8.-
   Palmitoyllipoteichoic acid (n=24), linked, unsubstituted + 24 UDP-N-acetyl-alpha-D-glucosamine(2-) <=> 24 H+ + Palmitoyllipoteichoic acid (n=24), linked, N-acetyl-D-glucosamine + 24 UDP  (cytosol)
   Genes: HMPREF0772_RS12830

64. anteisopentadecanoyl-lipoteichoic acid synthesis (n=24), linked, N-acetylglucosamine substituted (TECA5SAI15), EC 2.7.8.-
   Anteisopentadecanoyllipoteichoic acid (n=24), linked, unsubstituted + 24 UDP-N-acetyl-alpha-D-glucosamine(2-) <=> Anteisopentadecanoyllipoteichoic acid (n=24), linked, N-acetyl-D-glucosamine + 24 H+ + 24 UDP  (cytosol)
   Genes: HMPREF0772_RS12830

65. isotetradecanoyl-lipoteichoic acid synthesis (n=24), linked, N-acetylglucosamine substituted (TECA5SI14), EC 2.7.8.-
   Isotetradecanoyllipoteichoic acid (n=24), linked, unsubstituted + 24 UDP-N-acetyl-alpha-D-glucosamine(2-) <=> 24 H+ + Isotetradecanoyllipoteichoic acid (n=24), linked, N-acetyl-D-glucosamine + 24 UDP  (cytosol)
   Genes: HMPREF0772_RS12830

66. isopentadecanoyl-lipoteichoic acid synthesis (n=24), linked, N-acetylglucosamine substituted (TECA5SI15), EC 2.7.8.-
   Isopentadecanoyllipoteichoic acid (n=24), linked, unsubstituted + 24 UDP-N-acetyl-alpha-D-glucosamine(2-) <=> 24 H+ + Isopentadecanoyllipoteichoic acid (n=24), linked, N-acetyl-D-glucosamine + 24 UDP  (cytosol)
   Genes: HMPREF0772_RS12830

67. isohexadecanoyl-lipoteichoic acid synthesis (n=24), linked, N-acetylglucosamine substituted (TECA5SI16), EC 2.7.8.-
   Isohexadecanoyllipoteichoic acid (n=24), linked, unsubstituted + 24 UDP-N-acetyl-alpha-D-glucosamine(2-) <=> 24 H+ + Isohexadecanoyllipoteichoic acid (n=24), linked, N-acetyl-D-glucosamine + 24 UDP  (cytosol)
   Genes: HMPREF0772_RS12830

68. UDP-N-acetylenolpyruvoylglucosamine reductase (UAPGR), EC 1.1.1.158
   H+ + NADPH + UDP-N-acetyl-3-O-(1-carboxyvinyl)-D-glucosamine => NADP+ + UDP-N-acetylmuramate  (cytosol)
   Genes: HMPREF0772_RS12875

69. UDP-N-acetylmuramoyl-L-alanine synthetase (UAMAS), EC 6.3.2.8
   L-alanine + ATP + UDP-N-acetylmuramate => ADP + H+ + phosphate + UDP-N-acetylmuramoyl-L-alanine  (cytosol)
   Genes: HMPREF0772_RS07570

70. UDP-N-acetylmuramoyl-L-alanyl-D-glutamate synthetase (UAMAGS), EC 6.3.2.9
   ATP + D-Glutamate + UDP-N-acetylmuramoyl-L-alanine => ADP + H+ + phosphate + UDP-N-acetylmuramoyl-L-alanyl-D-glutamate  (cytosol)
   Genes: HMPREF0772_RS10860

71. UDP-N-acetylmuramoyl-L-alanyl-D-glutamyl-meso-2,6-diaminopimelate synthetase (UAAGDS), EC 6.3.2.13
   meso-2,6-Diaminoheptanedioate + ATP + UDP-N-acetylmuramoyl-L-alanyl-D-glutamate => ADP + H+ + phosphate + UDP-N-acetylmuramoyl-L-alanyl-D-gamma-glutamyl-meso-2,6-diaminopimelate  (cytosol)

72. UDP-N-acetylmuramoyl-L-alanyl-D-glutamyl-meso-2,6-diaminopimeloyl-D-alanyl-D-alanine synthetase (UGMDDS), EC 6.3.2.15
   D-Alanyl-D-alanine + ATP + UDP-N-acetylmuramoyl-L-alanyl-D-gamma-glutamyl-meso-2,6-diaminopimelate => ADP + H+ + phosphate + UDP-N-acetylmuramoyl-L-alanyl-D-glutamyl-meso-2,6-diaminopimeloyl-D-alanyl-D-alanine  (cytosol)

73. Undecaprenyl diphosphate synthase (UDCPDPS), EC 2.5.1.31
   Farnesyl diphosphate + 8 Isopentenyl diphosphate => 8 Diphosphate + Undecaprenyl diphosphate  (cytosol)

74. URFGTT, EC 2.1.1.-
   2-Octaprenyl-6-methoxy-1,4-benzoquinone + S-Adenosyl-L-methionine => 2-Octaprenyl-3-methyl-6-methoxy-1,4-benzoquinone + S-Adenosyl-L-homocysteine + H+  (cytosol)
   Genes: 548473.6.1693_13.peg or 548473.6.226_13.peg

Genes: HMPREF0772_RS12830, HMPREF0772_RS12210, HMPREF0772_RS12215, HMPREF0772_RS12220, HMPREF0772_RS12225, HMPREF0772_RS13405, 548473.6.19_5_4.peg, HMPREF0772_RS10215, HMPREF0772_RS10630, HMPREF0772_RS09900, HMPREF0772_RS11765, HMPREF0772_RS10865, HMPREF0772_RS09385, HMPREF0772_RS07640, 548473.6.1005_3.peg, 548473.6.682_3.peg, HMPREF0772_RS11655, HMPREF0772_RS13790, HMPREF0772_RS13795, HMPREF0772_RS13415, HMPREF0772_RS06695, HMPREF0772_RS06700, HMPREF0772_RS13410, HMPREF0772_RS01970, HMPREF0772_RS09555, HMPREF0772_RS10860, HMPREF0772_RS07570, HMPREF0772_RS12875, HMPREF0772_RS13170, 548473.6.1693_13.peg, 548473.6.226_13.peg